Mycolic acid biosynthesis - Enterobacter hormaechei subsp. xiangfangensis 34399
KEGG pathway eclx00074
Organism: Enterobacter hormaechei subsp. xiangfangensis 34399 (Prokaryotes > Bacteria > Enterobacteria > Enterobacter)
Derived from the reference map by orthology, which does not show that the pathway is active here.
Class: Metabolism > Lipid metabolism

Mycolic acids are alpha-alkyl, beta-hydroxy long-chain fatty acids, which are essential components of the cell walls of mycobacteria and related bacteria such as Nocardia and Rhodococcus. The structures of mycolic acids are composed of a meromycolic chain and an alpha-branch. Functional groups and carbon chain lengths vary depending on the genus, species and strain levels of bacteria. Corynebacteria also synthesize mycolic acids, called corynomycolic acids, which are shorter and less modified than mycobacterial mycolic acids. In mycobacteria, the biosynthetic pathway starts with de novo synthesis and elongation of fatty acids by FAS I and FAS II, respectively. FAS II products undergo further elongation, desaturation and modification to produce meromycolic acids, while carboxylation of very-long-chain acyl-CoA further elongated by FAS I yields carboxyacyl-CoA (alpha-branch). Mycolic beta-ketoester formed by condensation of the activated meromycolic chain and the carboxylated acyl chain, upon reduction, leads to the mature mycolate, TMM (trehalose monomycolate). Mycolyltransferase (Ag85) then catalyzes the transfer of a mycolate from TMM to the cell wall arabinogalactan and to other TMMs to form mAGP and TDM (trehalose dimycolate), respectively.

## Reactions
Malonyl-CoA + Acyl-carrier protein => Malonyl-[acyl-carrier protein]. Malonyl-CoA + Acyl-carrier protein <=> CoA + Malonyl-[acyl-carrier protein] (R01626, EC 2.3.1.39). Catalysed by [acyl-carrier-protein] S-malonyltransferase: LI66_08275.
Apo-[acyl-carrier protein] => Acyl-carrier protein. CoA + Apo-[acyl-carrier protein] <=> Adenosine 3',5'-bisphosphate + Acyl-carrier protein (R01625, EC 2.7.8.7). Catalysed by holo-[acyl-carrier protein] synthase: acpS (LI66_16405); enterobactin synthetase component D / holo-[acyl-carrier protein] synthase: LI66_05620.

## Other genes on the map
LI66_08285: acyl carrier protein [K02078]
LI66_21330: acyl carrier protein [K02078]
LI66_21335: acyl carrier protein [K02078]
